Cardiolipin Biosynthesis CL(8:0/21:0/21:0/a-25:0) (SMP0252849)

Organism: Homo sapiens
Category: Metabolite Pathway / Metabolic

Description
Cardiolipin (CL) is an important component of the inner mitochondrial membrane where it constitutes about 20% of the total lipid composition. It is essential for the optimal function of numerous enzymes that are involved in mitochondrial energy metabolism (Wikipedia). Cardiolipin biosynthesis occurs mainly in the mitochondria, but there also exists an alternative synthesis route for CDP-diacylglycerol that takes place in the endoplasmic reticulum. This second route may supplement this pathway. All membrane-localized enzymes are coloured dark green in the image. First, dihydroxyacetone phosphate (or glycerone phosphate) from glycolysis is used by the cytosolic enzyme glycerol-3-phosphate dehydrogenase [NAD(+)] to synthesize sn-glycerol 3-phosphate. Second, the mitochondrial outer membrane enzyme glycerol-3-phosphate acyltransferase esterifies an acyl-group to the sn-1 position of sn-glycerol 3-phosphate to form 1-acyl-sn-glycerol 3-phosphate (lysophosphatidic acid or LPA). Third, the enzyme 1-acyl-sn-glycerol-3-phosphate acyltransferase converts LPA into phosphatidic acid (PA or 1,2-diacyl-sn-glycerol 3-phosphate) by esterifying an acyl-group to the sn-2 position of the glycerol backbone. PA is then transferred to the inner mitochondrial membrane to continue cardiolipin synthesis. Fourth, magnesium-dependent phosphatidate cytidylyltransferase catalyzes the conversion of PA into CDP-diacylglycerol. Fifth, CDP-diacylglycerol--glycerol-3-phosphate 3-phosphatidyltransferase synthesizes phosphatidylglycerophosphate (PGP). Sixth, phosphatidylglycerophosphatase and protein-tyrosine phosphatase dephosphorylates PGP to form phosphatidylglycerol (PG). Last, cardiolipin synthase catalyzes the synthesis of cardiolipin by transferring a phosphatidyl group from a second CDP-diacylglycerol to PG. It requires a divalent metal cation cofactor.

References
PMID 16678169, PMID 21173190, PMID 22409430, PMID 16460752, PMID 24549054, PMID 7772607, PMID 14702039, PMID 17974005